One subsystem of AGORA2 Escherichia coli W, a genome-scale metabolic model of Escherichia coli W, version 2.01: 3 reactions.

reaction | equation | compartment | EC | gene rule | PMID
7-alpha-hydroxysteroid dehydrogenase | Cholate + NAD+ ⇌ 3alpha,12alpha-Dihydroxy-7-oxo-5beta-cholanate + H+ + NADH | cytosol | - | - | -
7-alpha hydroxysteroid dehydrogenase, NAD+ dependent, cholate specific, periplasmatic | Cholate [periplasm] + NAD+ [cytosol] ⇌ 3alpha,12alpha-Dihydroxy-7-oxo-5beta-cholanate [periplasm] + H+ [cytosol] + NADH [cytosol] | several | - | - | -
7-alpha hydroxysteroid dehydrogenase, NAD+ dependent, chenodeoxycholate specific, periplasmatic | chenodeoxycholate [periplasm] + NAD+ [cytosol] ⇌ 7-Dehydrochenodeoxycholate [periplasm] + H+ [cytosol] + NADH [cytosol] | several | - | - | -

Subsystem: Bile acid metabolism